De Novo Triacylglycerol Biosynthesis TG(20:3(5Z,8Z,11Z)/20:4(8Z,11Z,14Z,17Z)/22:1(13Z)) (SMP0067886, PW068896)

Organism: Mus musculus
Category: Metabolic

Summary
A triglyceride (TG, triacylglycerol, TAG, or triacylglyceride) is an ester derived from glycerol and three fatty acids. Triglycerides are the main constituents of body fat in humans and other animals, as well as vegetable fat. They are also present in the blood to enable the bidirectional transference of adipose fat and blood glucose from the liver, and are a major component of human skin oils (Wikipedia). De novo biosynthesis of triglycerides is also known as the phosphatidic acid pathway, and it is mainly associated with the liver and adipose tissue. All membrane-localized enzymes are coloured dark green in the image. First, dihydroxyacetone phosphate (or glycerone phosphate) from glycolysis is used by the cytosolic enzyme glycerol-3-phosphate dehydrogenase [NAD(+)] to synthesize sn-glycerol 3-phosphate. Second, the mitochondrial outer membrane enzyme glycerol-3-phosphate acyltransferase esterifies an acyl-group to the sn-1 position of sn-glycerol 3-phosphate to form 1-acyl-sn-glycerol 3-phosphate (lysophosphatidic acid or LPA). The next three steps are localized to the endoplasmic reticulum membrane. The enzyme 1-acyl-sn-glycerol-3-phosphate acyltransferase converts LPA into phosphatidic acid (1,2-diacyl-sn-glycerol 3-phosphate) by esterifying an acyl-group to the sn-2 position of the glycerol backbone. Next, magnesium-dependent phosphatidate phosphatase catalyzes the conversion of phosphatidic acid into diacylglycerol. Last, the enzyme diacylglycerol O-acyltransferase synthesizes triacylglycerol from diacylglycerol and a fatty acyl-CoA.

Reactions and transport
1. NADH + Dihydroxyacetone phosphate + Hydrogen Ion => NAD + Glycerol 3-phosphate; enzyme: Glycerol-3-phosphate dehydrogenase [NAD(+)], cytoplasmic (Gpd1)
2. Meadoyl-CoA + Glycerol 3-phosphate => Coenzyme A + LPA(20:3(5Z,8Z,11Z)/0:0); enzyme: Glycerol-3-phosphate acyltransferase 1, mitochondrial (Gpam)
3. Transport: LPA(20:3(5Z,8Z,11Z)/0:0) [Mitochondrial Outer Membrane] => LPA(20:3(5Z,8Z,11Z)/0:0) [Endoplasmic Reticulum Membrane]
4. LPA(20:3(5Z,8Z,11Z)/0:0) + Eicosatetraenoyl-CoA => Coenzyme A + PA(20:3(5Z,8Z,11Z)/20:4(8Z,11Z,14Z,17Z)); enzyme: 1-acyl-sn-glycerol-3-phosphate acyltransferase beta (Agpat2)
5. Water + PA(20:3(5Z,8Z,11Z)/20:4(8Z,11Z,14Z,17Z)) => DG(20:3(5Z,8Z,11Z)/20:4(8Z,11Z,14Z,17Z)/0:0) + Phosphate; enzyme: Phosphatidate phosphatase LPIN1 (Lpin1)
6. DG(20:3(5Z,8Z,11Z)/20:4(8Z,11Z,14Z,17Z)/0:0) + Erucoyl-CoA => Coenzyme A + TG(20:3(5Z,8Z,11Z)/20:4(8Z,11Z,14Z,17Z)/22:1(13Z)); enzyme: Diacylglycerol O-acyltransferase 1 (Dgat1)

Linked pathways
Glycolysis via Dihydroxyacetone phosphate

Proteins
Diacylglycerol O-acyltransferase 1 (Dgat1, Q9Z2A7); Glycerol-3-phosphate acyltransferase 1, mitochondrial (Gpam, Q61586); Phosphatidate phosphatase LPIN1 (Lpin1, Q91ZP3); 1-acyl-sn-glycerol-3-phosphate acyltransferase beta (Agpat2, Q8K3K7); Glycerol-3-phosphate dehydrogenase [NAD(+)], cytoplasmic (Gpd1, P13707)

Metabolites
Coenzyme A; DG(20:3(5Z,8Z,11Z)/20:4(8Z,11Z,14Z,17Z)/0:0); Dihydroxyacetone phosphate; Eicosatetraenoyl-CoA; Erucoyl-CoA; Glycerol 3-phosphate; Hydrogen Ion; LPA(20:3(5Z,8Z,11Z)/0:0); Meadoyl-CoA; NAD; NADH; PA(20:3(5Z,8Z,11Z)/20:4(8Z,11Z,14Z,17Z)); Phosphate; TG(20:3(5Z,8Z,11Z)/20:4(8Z,11Z,14Z,17Z)/22:1(13Z)); Water